One subsystem of EMBL GEMs Haemophilus sputorum CCUG 13788, a genome-scale metabolic model of Haemophilus sputorum CCUG 13788: 12 reactions and 9 genes.
The model file names no subsystems; reactions are grouped by the subsystem or pathway that their identifiers have in BiGG, VMH, KEGG or MetaCyc, so a group may be only a fragment of its pathway.

reaction | equation | compartment | EC | gene rule | PMID
Glucose 6-phosphate dehydrogenase | D-Glucose 6-phosphate + NADP+ <-> 6-phospho-D-glucono-1,5-lactone + H+ + NADPH | cytosol | 1.1.1.49 | WP_007523762.1 | -
6-phosphogluconolactonase | 6-phospho-D-glucono-1,5-lactone + H2O -> 6-Phospho-D-gluconate + H+ | cytosol | 3.1.1.31 | WP_007523660.1 | -
Phosphogluconate dehydrogenase | 6-Phospho-D-gluconate + NADP+ -> CO2 + NADPH + D-Ribulose 5-phosphate | cytosol | 1.1.1.44 | WP_010130085.1 | -
Ribulose 5-phosphate 3-epimerase | D-Ribulose 5-phosphate <-> D-Xylulose 5-phosphate | cytosol | 5.1.3.1 | WP_007526083.1 | -
Transketolase | Alpha-D-Ribose 5-phosphate + D-Xylulose 5-phosphate <-> Glyceraldehyde 3-phosphate + Sedoheptulose 7-phosphate | cytosol | 2.2.1.1 | WP_007525972.1 | -
Transaldolase | Glyceraldehyde 3-phosphate + Sedoheptulose 7-phosphate <-> D-Erythrose 4-phosphate + D-Fructose 6-phosphate | cytosol | 2.2.1.2 | WP_010130084.1 | -
Sedoheptulose 1,7-bisphosphate D-glyceraldehyde-3-phosphate-lyase | Sedoheptulose 1,7-bisphosphate <-> Dihydroxyacetone phosphate + D-Erythrose 4-phosphate | cytosol | 4.1.2.13 | WP_010129982.1 | -
Transketolase | D-Erythrose 4-phosphate + D-Xylulose 5-phosphate <-> D-Fructose 6-phosphate + Glyceraldehyde 3-phosphate | cytosol | 2.2.1.1 | WP_007525972.1 | -
Phosphofructokinase (s7p) | ATP + Sedoheptulose 7-phosphate -> ADP + H+ + Sedoheptulose 1,7-bisphosphate | cytosol | 2.7.1.11 | WP_007523004.1 | -
Ribose-5-phosphate isomerase | Alpha-D-Ribose 5-phosphate <-> D-Ribulose 5-phosphate | cytosol | 5.3.1.6 | WP_007526411.1 | -
Glucose 6 phosphate isomerase | D-Glucose 6-phosphate <-> Beta D glucose 6 phosphate | cytosol | 5.3.1.9 | - | -
Beta-D-Glucose-6-phosphate NADP+ 1-oxoreductase | NADP+ + Beta D glucose 6 phosphate -> 6-phospho-D-glucono-1,5-lactone + H+ + NADPH | cytosol | 1.1.1.49 | WP_007523762.1 | -

Genes: WP_010129982.1, WP_007523762.1, WP_010130085.1, WP_007523004.1, WP_007523660.1, WP_007526083.1, WP_007526411.1, WP_010130084.1, WP_007525972.1

Subsystem: Pentose phosphate pathway